2702.98 (emmamglass/bacterialvaginosis_interactions): Glycine, serine and threonine metabolism
Organism: Gardnerella vaginalis
11 reactions and 12 genes.
The model file names no subsystems; reactions are grouped by the subsystem or pathway that their identifiers have in BiGG, VMH, KEGG or MetaCyc, so a group may be only a fragment of its pathway.
The model names genes by KEGG entries, such as gvg:HMPREF0421_20316. These are probably homologs, not this organism's own genes.

1. ATP:L-homoserine O-phosphotransferase, EC 2.7.1.39
   L-Homoserine + ATP => O-Phospho-L-homoserine + ADP + H+  (cytosol)
   Genes: gvg:HMPREF0421_20316 or gvh:HMPREF9231_1047

2. O-Phospho-L-homoserine phospho-lyase (adding water), EC 4.2.3.1, 4.2.99.2
   H2O + O-Phospho-L-homoserine => L-Threonine + Phosphate  (cytosol)
   Genes: gvh:HMPREF9231_0704

3. Homoserine Dehydrogenase, EC 1.1.1.3
   NAD + L-Homoserine <=> NADH + H+ + L-Aspartate4-semialdehyde  (cytosol)
   Genes: gvh:HMPREF9231_1241

4. Aspartate-Semialdehyde Dehydrogenase, EC 1.2.1.11
   NADPH + 4-Phospho-L-aspartate + H+ <=> NADP + L-Aspartate4-semialdehyde + Phosphate  (cytosol)
   Genes: gvg:HMPREF0421_20040 or kci:CKCE_0405

5. L-2,4-diaminobutyrate:2-oxoglutarate 4-aminotransferase, EC 2.6.1.-, 2.6.1.76
   L-Glutamate + L-Aspartate4-semialdehyde <=> L-2,4-Diaminobutyrate + 2-Oxoglutarate  (cytosol)
   Genes: bps:BPSS1635

6. Homoserine Dehydrogenase, EC 1.1.1.3
   NADP + L-Homoserine <=> NADPH + H+ + L-Aspartate4-semialdehyde  (cytosol)
   Genes: gvh:HMPREF9231_1241

7. Aspartate Kinase, EC 2.7.2.4
   ATP + L-Aspartate <=> ADP + 4-Phospho-L-aspartate  (cytosol)
   Genes: gvg:HMPREF0421_20042 or blo:BL0493

8. Creatine amidinohydrolase, EC 3.5.3.3
   Creatine + H2O => Urea + Sarcosine  (cytosol)
   Genes: bph:Bphy_6284

9. L-O-Phosphoserine phosphohydrolase, EC 3.1.3.3
   phosphoserine + H2O => Phosphate + L-Serine  (cytosol)
   Genes: gvg:HMPREF0421_20795

10. L-Serine Ammonia-Lyase, EC 4.2.1.13, 4.3.1.17, 4.3.1.19
   L-Serine => NH3 + Pyruvate  (cytosol)
   Genes: gvg:HMPREF0421_20456

11. L-Serine Hydro-Lyase [Adding 1-C-(Indol-3-Yl)Glycerol 3-Phosphate; L-Tryptophan And Glyceraldehyde-3-Phosphate-Forming], EC 4.2.1.20
   L-Serine + Indoleglycerol phosphate <=> H2O + L-Tryptophan + Glyceraldehyde3-phosphate  (cytosol)

Genes: gvg:HMPREF0421_20040, kci:CKCE_0405, bps:BPSS1635, gvg:HMPREF0421_20316, gvh:HMPREF9231_1047, gvh:HMPREF9231_1241, gvg:HMPREF0421_20042, blo:BL0493, gvh:HMPREF9231_0704, bph:Bphy_6284, gvg:HMPREF0421_20456, gvg:HMPREF0421_20795